# Microbial metabolism in diverse environments - Acidiferrobacter sp. SPIII_3 (part 1 of 2)
KEGG pathway acii01120
Organism: Acidiferrobacter sp. SPIII_3 (Prokaryotes > Bacteria > other Gammaproteobacteria > Acidiferrobacter)
Projected from a reference pathway through KEGG orthologs, so not all of it need apply to this organism.
Class: Pathway map

[Reductive pentose phosphate cycle (Calvin cycle) (module M00165, complete in this genome)]
1) CO2 + D-Ribulose 1,5-bisphosphate <=> 3-Phospho-D-glycerate. D-Ribulose 1,5-bisphosphate + CO2 + H2O <=> 2 3-Phospho-D-glycerate (R00024, EC 4.1.1.39). Catalysed by ribulose-bisphosphate carboxylase large chain: rbcL (C4901_10120), C4901_11980; ribulose-bisphosphate carboxylase small chain: C4901_10115, C4901_12400.
2) 3-Phospho-D-glycerate <=> 3-Phospho-D-glyceroyl phosphate. ATP + 3-Phospho-D-glycerate <=> ADP + 3-Phospho-D-glyceroyl phosphate (R01512, EC 2.7.2.3). Catalysed by phosphoglycerate kinase: pgk (C4901_14470).
3) 3-Phospho-D-glyceroyl phosphate <=> D-Glyceraldehyde 3-phosphate. D-Glyceraldehyde 3-phosphate + Orthophosphate + NAD+ <=> 3-Phospho-D-glyceroyl phosphate + NADH + H+ (R01061, EC 1.2.1.12). Catalysed by glyceraldehyde 3-phosphate dehydrogenase (phosphorylating): gap (C4901_14475).
4) D-Glyceraldehyde 3-phosphate <=> Glycerone phosphate (R01015, EC 5.3.1.1). Catalysed by triosephosphate isomerase (TIM): C4901_04540.
5) D-Glyceraldehyde 3-phosphate + Glycerone phosphate <=> D-Fructose 1,6-bisphosphate. D-Fructose 1,6-bisphosphate <=> Glycerone phosphate + D-Glyceraldehyde 3-phosphate (R01068, EC 4.1.2.13). Catalysed by fructose-bisphosphate aldolase, class II: C4901_14460, C4901_14975.
6) D-Fructose 1,6-bisphosphate <=> D-Fructose 6-phosphate. D-Fructose 1,6-bisphosphate + H2O <=> D-Fructose 6-phosphate + Orthophosphate (R00762, EC 3.1.3.11). Catalysed by fructose-1,6-bisphosphatase I: C4901_06220.
7) D-Fructose 6-phosphate + D-Glyceraldehyde 3-phosphate <=> D-Erythrose 4-phosphate + D-Xylulose 5-phosphate (R01067, EC 2.2.1.1). Catalysed by transketolase: tkt (C4901_14480).
8) D-Erythrose 4-phosphate + Glycerone phosphate <=> Sedoheptulose 1,7-bisphosphate. Sedoheptulose 1,7-bisphosphate <=> Glycerone phosphate + D-Erythrose 4-phosphate (R01829, EC 4.1.2.13). Catalysed by fructose-bisphosphate aldolase, class II: C4901_14460, C4901_14975.
9) From the product of step 7: D-Erythrose 4-phosphate + D-Fructose 6-phosphate <=> Sedoheptulose 7-phosphate + D-Glyceraldehyde 3-phosphate. Sedoheptulose 7-phosphate + D-Glyceraldehyde 3-phosphate <=> D-Erythrose 4-phosphate + D-Fructose 6-phosphate (R08575, EC 2.2.1.2). Catalysed by transaldolase: tal (C4901_03345).
10) From the product of step 8: Sedoheptulose 1,7-bisphosphate <=> Sedoheptulose 7-phosphate. Reaction R01845. No gene is listed for this step.
11) Sedoheptulose 7-phosphate + D-Glyceraldehyde 3-phosphate <=> D-Ribose 5-phosphate + D-Xylulose 5-phosphate (R01641, EC 2.2.1.1). Catalysed by transketolase: tkt.
12) D-Ribose 5-phosphate <=> D-Ribulose 5-phosphate (R01056, EC 5.3.1.6). Catalysed by ribose 5-phosphate isomerase A: C4901_01710.
13) From the product of step 11: D-Xylulose 5-phosphate <=> D-Ribulose 5-phosphate. D-Ribulose 5-phosphate <=> D-Xylulose 5-phosphate (R01529, EC 5.1.3.1). Catalysed by ribulose-phosphate 3-epimerase: C4901_14405.
14) D-Ribulose 5-phosphate <=> D-Ribulose 1,5-bisphosphate. ATP + D-Ribulose 5-phosphate <=> ADP + D-Ribulose 1,5-bisphosphate (R01523, EC 2.7.1.19). Catalysed by phosphoribulokinase: C4901_14485.

[Pentose phosphate pathway (Pentose phosphate cycle) (module M00004, complete in this genome)]
1) beta-D-Glucose 6-phosphate <=> D-Glucono-1,5-lactone 6-phosphate. beta-D-Glucose 6-phosphate + NADP+ <=> D-Glucono-1,5-lactone 6-phosphate + NADPH + H+ (R02736, EC 1.1.1.363, 1.1.1.49). Catalysed by glucose-6-phosphate 1-dehydrogenase: zwf (C4901_14410). Alternatively: beta-D-Glucose 6-phosphate + NAD+ <=> D-Glucono-1,5-lactone 6-phosphate + NADH + H+ (R10907, EC 1.1.1.363). Catalysed by glucose-6-phosphate 1-dehydrogenase: zwf.
2) D-Glucono-1,5-lactone 6-phosphate <=> 6-Phospho-D-gluconate. D-Glucono-1,5-lactone 6-phosphate + H2O <=> 6-Phospho-D-gluconate (R02035, EC 3.1.1.31). Catalysed by 6-phosphogluconolactonase: pgl (C4901_14415).
3) 6-Phospho-D-gluconate <=> D-Ribulose 5-phosphate. 6-Phospho-D-gluconate + NADP+ <=> D-Ribulose 5-phosphate + CO2 + NADPH + H+ (R01528, EC 1.1.1.44). Catalysed by 6-phosphogluconate dehydrogenase: gnd (C4901_05920). Alternatively: 6-Phospho-D-gluconate + NAD+ <=> D-Ribulose 5-phosphate + CO2 + NADH + H+ (R10221, EC 1.1.1.343). Catalysed by 6-phosphogluconate dehydrogenase: gnd.
4) D-Ribulose 5-phosphate <=> D-Xylulose 5-phosphate. Reaction R01529 (C4901_14405), as in step 13 of module M00165.
5) From the product of step 3: D-Ribulose 5-phosphate <=> D-Ribose 5-phosphate. Reaction R01056 (C4901_01710), as in step 12 of module M00165.
6) D-Ribose 5-phosphate + D-Xylulose 5-phosphate <=> Sedoheptulose 7-phosphate + D-Glyceraldehyde 3-phosphate. Reaction R01641 (tkt), as in step 11 of module M00165.
7) Sedoheptulose 7-phosphate + D-Glyceraldehyde 3-phosphate <=> D-Erythrose 4-phosphate + D-Fructose 6-phosphate. Reaction R08575 (tal), as in step 9 of module M00165.
8) D-Erythrose 4-phosphate + D-Xylulose 5-phosphate <=> D-Fructose 6-phosphate + D-Glyceraldehyde 3-phosphate. Reaction R01067 (tkt), as in step 7 of module M00165.
9) D-Fructose 6-phosphate <=> alpha-D-Glucose 6-phosphate. alpha-D-Glucose 6-phosphate <=> D-Fructose 6-phosphate (R13199, EC 5.3.1.9). Catalysed by glucose-6-phosphate isomerase: C4901_05925.
10) alpha-D-Glucose 6-phosphate <=> beta-D-Glucose 6-phosphate (R02739, EC 5.3.1.9). Catalysed by glucose-6-phosphate isomerase: C4901_05925.

[Assimilatory sulfate reduction, sulfate => H2S (module M00176, complete in this genome)]
1) Sulfate <=> Adenylyl sulfate. ATP + Sulfate <=> Diphosphate + Adenylyl sulfate (R00529, EC 2.7.7.4). Catalysed by sulfate adenylyltransferase subunit 1: C4901_15525; sulfate adenylyltransferase subunit 2: C4901_15530; sulfate adenylyltransferase: sat (C4901_14670).
2) Adenylyl sulfate <=> 3'-Phosphoadenylyl sulfate. ATP + Adenylyl sulfate <=> ADP + 3'-Phosphoadenylyl sulfate (R00509, EC 2.7.1.25). Catalysed by adenylylsulfate kinase: cysC (C4901_07830).
3) 3'-Phosphoadenylyl sulfate <=> Sulfite. Thioredoxin + 3'-Phosphoadenylyl sulfate <=> Thioredoxin disulfide + Sulfite + Adenosine 3',5'-bisphosphate (R02021, EC 1.8.4.8). Catalysed by phosphoadenosine phosphosulfate reductase: C4901_15535.
4) Sulfite <=> Hydrogen sulfide. Hydrogen sulfide + 3 NADP+ + 3 H2O <=> Sulfite + 3 NADPH + 3 H+ (R00858, EC 1.8.1.2). Catalysed by sulfite reductase (NADPH) flavoprotein alpha-component: C4901_15515; sulfite reductase (NADPH) hemoprotein beta-component: C4901_15510.

[Dissimilatory sulfate reduction, sulfate => H2S (module M00596, complete in this genome)]
1) Sulfate <=> Adenylyl sulfate. Reaction R00529 (C4901_15525, C4901_15530, sat), as in step 1 of module M00176.
2) Adenylyl sulfate <=> Sulfite. AMP + Sulfite + FAD <=> Adenylyl sulfate + FADH2 (R08553, EC 1.8.99.2). Catalysed by adenylylsulfate reductase, subunit A: aprA (C4901_07620), aprA (C4901_14680); adenylylsulfate reductase, subunit B: aprB (C4901_07625), aprB (C4901_14675).
3) Sulfite <=> Protein-trisulfide. Protein-trisulfide + NAD+ + 3 H2O <=> Protein dithiol + Sulfite + NADH + H+ (R00861, EC 1.8.1.22). Catalysed by dissimilatory sulfite reductase alpha subunit: dsrA (C4901_06765); dissimilatory sulfite reductase beta subunit: dsrB (C4901_06770); dissimilatory sulfite reductase flavoprotein subunit: C4901_06805.
4) Protein-trisulfide <=> Hydrogen sulfide. Hydrogen sulfide + Protein dithiol + 2 p-Benzoquinone <=> Protein-trisulfide + 2 Hydroquinone (R13227, EC 1.8.5.10). Catalysed by [DsrC]-trisulfide reductase subunit M: C4901_06795; [DsrC]-trisulfide reductase subunit K: C4901_06800; [DsrC]-trisulfide reductase subunit O: C4901_06815; [DsrC]-trisulfide reductase subunit P: C4901_06820.

[Assimilatory nitrate reduction, nitrate => ammonia (module M00531, complete in this genome)]
1) Nitrate <=> Nitrite. Nitrite + Acceptor + H2O <=> Nitrate + Reduced acceptor (R00798, EC 1.7.99.-). Catalysed by nitrate reductase / nitrite oxidoreductase, beta subunit: C4901_15060; assimilatory nitrate reductase catalytic subunit: C4901_16560.
2) Nitrite <=> Ammonia. Ammonia + 3 NAD+ + 2 H2O <=> Nitrite + 3 NADH + 3 H+ (R00787, EC 1.7.1.4). Catalysed by nitrite reductase [NAD(P)H] small subunit: nirD (C4901_05880); nitrite reductase [NAD(P)H] large subunit: C4901_05885. Alternatively: Ammonia + 3 NADP+ + 2 H2O <=> Nitrite + 3 NADPH + 3 H+ (R00789, EC 1.7.1.4). Catalysed by nitrite reductase [NAD(P)H] small subunit: nirD; nitrite reductase [NAD(P)H] large subunit: C4901_05885.

[Sulfur oxidation, tetrathionate intermediate (S4I) pathway, thiosulfate => sulfur + sulfate + thiosulfate (module M00984, complete in this genome)]
1) Thiosulfate <=> Tetrathionate. 2 Thiosulfate + Decylubiquinone <=> Tetrathionate + Decylubiquinol (R07177, EC 1.8.5.2). Catalysed by thiosulfate dehydrogenase (quinone): C4901_16615. Alternatively: 2 Thiosulfate + 2 Ferricytochrome c <=> Tetrathionate + 2 Ferrocytochrome c (R00029, EC 1.8.2.2). Catalysed by thiosulfate dehydrogenase: C4901_13910.
2) Tetrathionate <=> Sulfur + Thiosulfate + Sulfate. Tetrathionate + H2O <=> Thiosulfate + Sulfur + Sulfate + H+ (R13400, EC 3.12.1.-). Catalysed by tetrathionate hydrolase: C4901_06155.

[Reductive citrate cycle (Arnon-Buchanan cycle) (module M00173, partly present)]
1) Acetyl-CoA <=> Pyruvate. Reaction R01196 or R10866. No gene is listed for this step.
2) Pyruvate <=> Phosphoenolpyruvate. ATP + Pyruvate + H2O <=> AMP + Phosphoenolpyruvate + Orthophosphate (R00199, EC 2.7.9.2). Catalysed by pyruvate, water dikinase: C4901_06190, C4901_07535.
3) Phosphoenolpyruvate <=> Oxaloacetate. Reaction R00345. No gene is listed for this step.
  Alternative to steps 2-3: Pyruvate <=> Oxaloacetate. ATP + Pyruvate + HCO3- <=> ADP + Orthophosphate + Oxaloacetate (R00344, EC 6.4.1.1). Catalysed by pyruvate carboxylase subunit A: C4901_08800; pyruvate carboxylase subunit B: oadA (C4901_08795).
4) Oxaloacetate <=> (S)-Malate. (S)-Malate + NAD+ <=> Oxaloacetate + NADH + H+ (R00342, EC 1.1.1.37). Catalysed by malate dehydrogenase: C4901_03575.
5) (S)-Malate <=> Fumarate. (S)-Malate <=> Fumarate + H2O (R01082, EC 4.2.1.2). Catalysed by fumarate hydratase, class II: aspA (C4901_04110).
6) Fumarate <=> Succinate. Quinone + Succinate <=> Hydroquinone + Fumarate (R02164, EC 1.3.5.1). Catalysed by succinate dehydrogenase flavoprotein subunit: sdhA (C4901_10315); succinate dehydrogenase iron-sulfur subunit: sdhB (C4901_10310); succinate dehydrogenase cytochrome b subunit: sdhC (C4901_10325); succinate dehydrogenase membrane anchor subunit: sdhD (C4901_10320).
7) Succinate <=> Succinyl-CoA. ATP + Succinate + CoA <=> ADP + Orthophosphate + Succinyl-CoA (R00405, EC 6.2.1.5). Catalysed by succinyl-CoA synthetase alpha subunit: C4901_08345, C4901_08350; succinyl-CoA synthetase beta subunit: C4901_08340.
8) Succinyl-CoA <=> 2-Oxoglutarate. Reaction R01197. No gene is listed for this step.
9) 2-Oxoglutarate <=> Isocitrate. Isocitrate + NADP+ <=> 2-Oxoglutarate + CO2 + NADPH + H+ (R00267, EC 1.1.1.42). Catalysed by isocitrate dehydrogenase: C4901_08270.
10) Isocitrate <=> cis-Aconitate. Isocitrate <=> cis-Aconitate + H2O (R01900, EC 4.2.1.3). Catalysed by aconitate hydratase A / 2-methylisocitrate dehydratase: C4901_14230.
11) cis-Aconitate <=> Citrate. Citrate <=> cis-Aconitate + H2O (R01325, EC 4.2.1.3). Catalysed by aconitate hydratase A / 2-methylisocitrate dehydratase: C4901_14230.
12) Citrate <=> (3S)-Citryl-CoA. Reaction R01322. No gene is listed for this step.
13) (3S)-Citryl-CoA <=> Oxaloacetate + Acetyl-CoA. Reaction R00354. No gene is listed for this step.

[Further reactions]
  Acetyl-CoA <=> Malonyl-CoA. ATP + Acetyl-CoA + HCO3- <=> ADP + Orthophosphate + Malonyl-CoA (R00742, EC 6.4.1.2). Catalysed by acetyl-CoA carboxylase, biotin carboxylase subunit: accC (C4901_00530); acetyl-CoA carboxylase carboxyl transferase subunit alpha: C4901_10360; acetyl-CoA carboxylase carboxyl transferase subunit beta: C4901_12800; acetyl-CoA carboxylase biotin carboxyl carrier protein: C4901_00535.
  3-Hydroxypropionyl-CoA <=> Propenoyl-CoA. 3-Hydroxypropionyl-CoA <=> Propenoyl-CoA + H2O (R03045, EC 4.2.1.17). Catalysed by 3-hydroxyacyl-CoA dehydrogenase / enoyl-CoA hydratase / 3-hydroxybutyryl-CoA epimerase: C4901_16795.
  Propenoyl-CoA <=> Propanoyl-CoA. Propanoyl-CoA + NADP+ <=> Propenoyl-CoA + NADPH + H+ (R00919, EC 1.3.1.-). Catalysed by acrylyl-CoA reductase (NADPH): C4901_01715.
  Crotonoyl-CoA <=> (S)-3-Hydroxybutanoyl-CoA. (S)-3-Hydroxybutanoyl-CoA <=> Crotonoyl-CoA + H2O (R03026, EC 4.2.1.17). Catalysed by 3-hydroxyacyl-CoA dehydrogenase / enoyl-CoA hydratase / 3-hydroxybutyryl-CoA epimerase: C4901_16795.
  (S)-3-Hydroxybutanoyl-CoA <=> Acetoacetyl-CoA. (S)-3-Hydroxybutanoyl-CoA + NAD+ <=> Acetoacetyl-CoA + NADH + H+ (R01975, EC 1.1.1.35). Catalysed by 3-hydroxyacyl-CoA dehydrogenase / enoyl-CoA hydratase / 3-hydroxybutyryl-CoA epimerase: C4901_16795.
  Acetoacetyl-CoA <=> Acetyl-CoA. 2 Acetyl-CoA <=> CoA + Acetoacetyl-CoA (R00238, EC 2.3.1.9). Catalysed by acetyl-CoA C-acetyltransferase: C4901_16800.
  Oxaloacetate + Acetyl-CoA <=> Citrate. Citrate + CoA <=> Acetyl-CoA + H2O + Oxaloacetate (R00351, EC 2.3.3.1). Catalysed by citrate synthase: gltA (C4901_08100).
  Isocitrate <=> Oxalosuccinate. Isocitrate + NADP+ <=> Oxalosuccinate + NADPH + H+ (R01899, EC 1.1.1.42). Catalysed by isocitrate dehydrogenase: C4901_08270.
  Oxalosuccinate <=> 2-Oxoglutarate. Oxalosuccinate <=> 2-Oxoglutarate + CO2 (R00268, EC 1.1.1.42). Catalysed by isocitrate dehydrogenase: C4901_08270.
  2-Oxoglutarate <=> L-Glutamate. L-Glutamate + NADP+ + H2O <=> 2-Oxoglutarate + Ammonia + NADPH + H+ (R00248, EC 1.4.1.13). Catalysed by glutamate synthase (NADPH) large chain: C4901_16280; glutamate synthase (NADPH) small chain: C4901_16275.
  5-Oxopentanoate <=> Glutarate. 5-Oxopentanoate + NAD+ + H2O <=> Glutarate + NADH + H+ (R02401, EC 1.2.1.20). Catalysed by succinate-semialdehyde dehydrogenase / glutarate-semialdehyde dehydrogenase: C4901_15870.
  Glycine <=> L-Serine. 5,10-Methylenetetrahydrofolate + Glycine + H2O <=> Tetrahydrofolate + L-Serine (R00945, EC 2.1.2.1). Catalysed by glycine hydroxymethyltransferase: glyA (C4901_11355).
  D-Glycerate <=> 2-Phospho-D-glycerate. D-Glycerate + ATP <=> 2-Phospho-D-glycerate + ADP (R08572, EC 2.7.1.165). Catalysed by glycerate 2-kinase: C4901_13890.
  2-Phospho-D-glycerate <=> Phosphoenolpyruvate. 2-Phospho-D-glycerate <=> Phosphoenolpyruvate + H2O (R00658, EC 4.2.1.11). Catalysed by enolase 1/2/3: C4901_03320, C4901_10340.
  5-Carboxy-2-pentenoyl-CoA <=> (3S)-3-Hydroxyadipyl-CoA. 5-Carboxy-2-pentenoyl-CoA + H2O <=> (3S)-3-Hydroxyadipyl-CoA (R06942, EC 4.2.1.17). Catalysed by 3-hydroxyacyl-CoA dehydrogenase / enoyl-CoA hydratase / 3-hydroxybutyryl-CoA epimerase: C4901_16795.
  (3S)-3-Hydroxyadipyl-CoA <=> 3-Oxoadipyl-CoA. (3S)-3-Hydroxyadipyl-CoA + NAD+ <=> 3-Oxoadipyl-CoA + NADH + H+ (R06941, EC 1.1.1.35). Catalysed by 3-hydroxyacyl-CoA dehydrogenase / enoyl-CoA hydratase / 3-hydroxybutyryl-CoA epimerase: C4901_16795.
  Coenzyme M 7-mercaptoheptanoylthreonine-phosphate heterodisulfide <=> Coenzyme B + Coenzyme M. Coenzyme B + Coenzyme M + 2 Oxidized ferredoxin <=> Coenzyme M 7-mercaptoheptanoylthreonine-phosphate heterodisulfide + 2 Reduced ferredoxin + 2 H+ (R11931, EC 1.8.7.3). Catalysed by heterodisulfide reductase subunit B2: C4901_01555; heterodisulfide reductase subunit C2: C4901_01550.
  Coenzyme M 7-mercaptoheptanoylthreonine-phosphate heterodisulfide <=> Coenzyme B + Coenzyme M. Coenzyme B + Coenzyme M + 2 Coenzyme F420 + 2 Reduced ferredoxin + 2 H+ <=> Coenzyme M 7-mercaptoheptanoylthreonine-phosphate heterodisulfide + 2 Reduced coenzyme F420 + 2 Oxidized ferredoxin (R11928, EC 1.8.98.4). Catalysed by heterodisulfide reductase subunit B2: C4901_01555; heterodisulfide reductase subunit C2: C4901_01550.
  Coenzyme M 7-mercaptoheptanoylthreonine-phosphate heterodisulfide <=> Coenzyme B + Coenzyme M. Coenzyme B + Coenzyme M + 2 Reduced ferredoxin + 2 H+ <=> Coenzyme M 7-mercaptoheptanoylthreonine-phosphate heterodisulfide + 2 Oxidized ferredoxin + 2 Hydrogen (R11943, EC 1.8.98.5). Catalysed by heterodisulfide reductase subunit B2: C4901_01555; heterodisulfide reductase subunit C2: C4901_01550.
  Coenzyme M 7-mercaptoheptanoylthreonine-phosphate heterodisulfide <=> Coenzyme B + Coenzyme M. Coenzyme B + Coenzyme M + 2 Reduced ferredoxin + 2 CO2 + 2 H+ <=> Coenzyme M 7-mercaptoheptanoylthreonine-phosphate heterodisulfide + 2 Oxidized ferredoxin + 2 Formate (R11944, EC 1.8.98.6). Catalysed by heterodisulfide reductase subunit B2: C4901_01555; heterodisulfide reductase subunit C2: C4901_01550.
  Acetate <=> Acetyl-CoA. ATP + Acetate + CoA <=> AMP + Diphosphate + Acetyl-CoA (R00235, EC 6.2.1.1). Catalysed by acetyl-CoA synthetase: acs (C4901_04705).
  10-Formyltetrahydrofolate <=> 5,10-Methenyltetrahydrofolate. 5,10-Methenyltetrahydrofolate + H2O <=> 10-Formyltetrahydrofolate + H+ (R01655, EC 3.5.4.9). Catalysed by methylenetetrahydrofolate dehydrogenase (NADP+) / methenyltetrahydrofolate cyclohydrolase: C4901_08485.
  5,10-Methenyltetrahydrofolate <=> 5,10-Methylenetetrahydrofolate. 5,10-Methylenetetrahydrofolate + NADP+ <=> 5,10-Methenyltetrahydrofolate + NADPH (R01220, EC 1.5.1.5). Catalysed by methylenetetrahydrofolate dehydrogenase (NADP+) / methenyltetrahydrofolate cyclohydrolase: C4901_08485.
  5,10-Methylenetetrahydrofolate <=> 5-Methyltetrahydrofolate. 5-Methyltetrahydrofolate + NAD+ <=> 5,10-Methylenetetrahydrofolate + NADH + H+ (R07168, EC 1.5.1.54). Catalysed by methylenetetrahydrofolate reductase (NADH): metF (C4901_00765).
  (2R)-3-Sulfolactate <=> 3-Sulfopyruvate. (2R)-3-Sulfolactate + NAD+ <=> 3-Sulfopyruvate + NADH + H+ (R07136, EC 1.1.1.37). Catalysed by malate dehydrogenase: C4901_03575.
  L-Aspartate <=> 4-Phospho-L-aspartate. ATP + L-Aspartate <=> ADP + 4-Phospho-L-aspartate (R00480, EC 2.7.2.4). Catalysed by aspartate kinase: C4901_11280.
  4-Phospho-L-aspartate <=> L-Aspartate 4-semialdehyde. L-Aspartate 4-semialdehyde + Orthophosphate + NADP+ <=> 4-Phospho-L-aspartate + NADPH + H+ (R02291, EC 1.2.1.11). Catalysed by aspartate-semialdehyde dehydrogenase: C4901_08455.
  D-Fructose 6-phosphate <=> D-Fructose 1,6-bisphosphate. ATP + D-Fructose 6-phosphate <=> ADP + D-Fructose 1,6-bisphosphate (R00756, EC 2.7.1.11). Catalysed by ATP-dependent phosphofructokinase / diphosphate-dependent phosphofructokinase: C4901_01035.
  (S)-Malate <=> Pyruvate + CO2. (S)-Malate + NADP+ <=> Pyruvate + CO2 + NADPH + H+ (R00216, EC 1.1.1.40). Catalysed by malate dehydrogenase (oxaloacetate-decarboxylating)(NADP+): C4901_16765.
  Nitrite <=> Nitric oxide. Nitric oxide + H2O + Ferricytochrome c <=> Nitrite + Ferrocytochrome c + H+ (R00783, EC 1.7.2.1). Catalysed by nitrite reductase (NO-forming): nirK (C4901_10140).
  Nitrite <=> Nitric oxide. Nitric oxide + H2O + Oxidized azurin <=> Nitrite + Reduced azurin + H+ (R00785, EC 1.7.2.1). Catalysed by nitrite reductase (NO-forming): nirK.
  Nitrate <=> Nitrite. Nitrate + Hydroquinone <=> Nitrite + Quinone + H2O (R09497, EC 1.7.5.1). Catalysed by nitrate reductase / nitrite oxidoreductase, beta subunit: C4901_15060.
  Thiosulfate <=> Sulfate. Thiosulfate + 5 H2O + 8 Ferricytochrome c <=> 2 Sulfate + 8 Ferrocytochrome c + 10 H+ (R10151). Catalysed by L-cysteine S-thiosulfotransferase: soxA (C4901_13030); L-cysteine S-thiosulfotransferase: soxX (C4901_13015); S-sulfosulfanyl-L-cysteine sulfohydrolase: C4901_02710, soxB (C4901_13035); sulfur-oxidizing protein SoxY: C4901_07925, C4901_13020; sulfur-oxidizing protein SoxZ: soxZ (C4901_07930), soxZ (C4901_13025).
  (Z)-But-2-ene-1,2,3-tricarboxylate <=> (2S,3R)-3-Hydroxybutane-1,2,3-tricarboxylate. (2S,3R)-3-Hydroxybutane-1,2,3-tricarboxylate <=> (Z)-But-2-ene-1,2,3-tricarboxylate + H2O (R04425, EC 4.2.1.99). Catalysed by aconitate hydratase A / 2-methylisocitrate dehydratase: C4901_14230.
  Nitric oxide <=> Nitrous oxide. 2 Nitric oxide + 2 Ferrocytochrome c + 2 H+ <=> Nitrous oxide + 2 Ferricytochrome c + H2O (R00294, EC 1.7.2.5). Catalysed by nitric oxide reductase subunit B: C4901_15180.
  Acetylene <=> Ethylene. Acetylene + Reduced ferredoxin + 2 H+ + ATP + H2O <=> Ethylene + Oxidized ferredoxin + ADP + Orthophosphate (R05496, EC 1.18.6.1). Catalysed by nitrogenase molybdenum-iron protein alpha chain: nifD (C4901_14745); nitrogenase iron protein NifH: nifH (C4901_14750); nitrogenase molybdenum-iron protein beta chain: nifK (C4901_14740).
  Glycolate <=> Glyoxylate. Glycolate + Oxygen <=> Glyoxylate + Hydrogen peroxide (R00475, EC 1.1.3.15). Catalysed by glycolate dehydrogenase FAD-linked subunit: C4901_02690; glycolate dehydrogenase FAD-binding subunit: C4901_02695; glycolate dehydrogenase iron-sulfur subunit: C4901_02700, C4901_14360.
  Glycolate <=> Glyoxylate. Glycolate + Acceptor <=> Glyoxylate + Reduced acceptor (R00476, EC 1.1.99.14). Catalysed by glycolate dehydrogenase FAD-linked subunit: C4901_02690; glycolate dehydrogenase FAD-binding subunit: C4901_02695; glycolate dehydrogenase iron-sulfur subunit: C4901_02700, C4901_14360.
  Pyruvate <=> Phosphoenolpyruvate. ATP + Pyruvate <=> ADP + Phosphoenolpyruvate (R00200, EC 2.7.1.40). Catalysed by pyruvate kinase: pyk (C4901_14465).
  Pyruvate <=> Acetyl-CoA. Pyruvate + CoA + NAD+ <=> Acetyl-CoA + CO2 + NADH + H+ (R00209, EC 1.2.1.104). Catalysed by pyruvate dehydrogenase E1 component subunit alpha: pdhA (C4901_03845); pyruvate dehydrogenase E1 component subunit beta: C4901_03850; dihydrolipoyl dehydrogenase: C4901_02900, C4901_03855, C4901_06830.
